rsol (cdanielmachado/carveme): Fatty acid activation
Organism: an organism or community that the file does not name
5 reactions and 4 genes.
The model file names no subsystems; reactions are grouped by the subsystem or pathway that their identifiers have in BiGG, VMH, KEGG or MetaCyc, so a group may be only a fragment of its pathway.

1. Fatty acid  CoA ligase  hexadecanoate (FACOAL160), EC 6.2.1.3
   ATP + Coenzyme A + Hexadecanoate (n-C16:0) -> AMP + Palmitoyl-CoA (n-C16:0CoA) + Diphosphate  (cytosol)
   Genes: WP_011000403.1 or WP_011000734.1 or WP_011004085.1 or WP_028852429.1

2. Fatty acid  CoA ligase  hexadecenoate (FACOAL161)
   ATP + Coenzyme A + Hexadecenoate (n-C16:1) -> AMP + Hexadecenoyl-CoA (n-C16:1CoA) + Diphosphate  (cytosol)
   Genes: WP_011000403.1 or WP_011000734.1 or WP_011004085.1 or WP_028852429.1

3. Fatty acid  CoA ligase  octadecanoate (FACOAL180), EC 6.2.1.3
   ATP + Coenzyme A + Octadecanoate (n-C18:0) -> AMP + Diphosphate + Stearoyl-CoA (n-C18:0CoA)  (cytosol)
   Genes: WP_011004085.1

4. Fatty acid  CoA ligase  octadecenoate (FACOAL181)
   ATP + Coenzyme A + Octadecenoate (n-C18:1) -> AMP + Octadecenoyl-CoA (n-C18:1CoA) + Diphosphate  (cytosol)
   Genes: WP_011000403.1 or WP_011000734.1 or WP_011004085.1 or WP_028852429.1

5. Fatty-acid--CoA ligase (octanoate) (FACOAL80), EC 6.2.1.3
   ATP + Coenzyme A + Octanoate (n-C8:0) -> AMP + Octanoyl-CoA (n-C8:0CoA) + Diphosphate  (cytosol)
   Genes: WP_011004085.1

Genes: WP_011000403.1, WP_011000734.1, WP_011004085.1, WP_028852429.1